Path2Models BMID000000142492: Lysine biosynthesis
Organism: Mycobacterium smegmatis (strain ATCC 700084 / mc(2)155)
15 reactions and 20 genes.
The model assigns no subsystems; reactions are grouped by the KEGG pathway of their KEGG reaction, so a group may be only a fragment of its pathway. Arrows are two-way because the pipeline did not curate directions.

reaction | equation | compartment | EC | gene rule | PMID
ATP:L-aspartate 4-phosphotransferase | ATP + L-aspartate(1-) ⇌ 4-phosphonato-L-aspartic acid(2-) + ADP | intracellular | 2.7.2.4 | MSMEI_6095 | -
L-Aspartate-4-semialdehyde:NADP+ oxidoreductase (phosphorylating) | H(+) + 4-phosphonato-L-aspartic acid(2-) + NADPH ⇌ L-aspartate 4-semialdehyde + NADP(+) + phosphate | intracellular | 1.2.1.11 | MSMEI_6094 | -
L-Homoserine:NAD+ oxidoreductase | H(+) + NADH(2-) + L-aspartate 4-semialdehyde ⇌ L-homoserine zwitterion + NAD(+) | intracellular | 1.1.1.3 | MSMEI_4830 | -
L-homoserine:NADP+ oxidoreductase | H(+) + L-aspartate 4-semialdehyde + NADPH ⇌ L-homoserine zwitterion + NADP(+) | intracellular | 1.1.1.3 | MSMEI_4830 | -
2,3,4,5-Tetrahydrodipicolinate:NADP+ oxidoreductase | H(+) + NADPH + (S)-2,3-dihydrodipicolinate ⇌ (S)-2,3,4,5-tetrahydrodipicolinate(2-) + NADP(+) | intracellular | 1.3.1.26 | MSMEI_0717 or MSMEI_2600 or MSMEI_3231 or MSMEI_4249 | -
2,3,4,5-Tetrahydrodipicolinate:NAD+ oxidoreductase | H(+) + NADH(2-) + (S)-2,3-dihydrodipicolinate ⇌ (S)-2,3,4,5-tetrahydrodipicolinate(2-) + NAD(+) | intracellular | 1.3.1.26 | MSMEI_0717 or MSMEI_2600 or MSMEI_3231 or MSMEI_4249 | -
Succinyl-CoA:2,3,4,5-tetrahydropyridine-2,6-dicarboxylate N-succinyltransferase | H2O + (S)-2,3,4,5-tetrahydrodipicolinate(2-) + succinyl-CoA(5-) ⇌ CoA + L-2-succinylamino-6-oxoheptanedioate(3-) | intracellular | 2.3.1.117 | MSMEI_4976 | -
N-Succinyl-L-2,6-diaminoheptanedioate:2-oxoglutarate amino-transferase | L-2-succinylamino-6-oxoheptanedioate(3-) + L-glutamate ⇌ N-(3-carboxylatopropionyl)-LL-2,6-diaminopimelate(2-) + 2-oxoglutarate | intracellular | 2.6.1.17 | MSMEI_5573 | -
N-Succinyl-LL-2,6-diaminoheptanedioate amidohydrolase | succinate(2-) + (2S,6S)-2,6-diaminopimelic acid dizwitterion ⇌ N-(3-carboxylatopropionyl)-LL-2,6-diaminopimelate(2-) + H2O | intracellular | 3.5.1.18 | MSMEI_4975 | -
L-aspartate-4-semialdehyde hydro-lyase [adding pyruvate and cyclizing; (2S,4S)-4-hydroxy-2,3,4,5-tetrahydrodipicolinate-forming] | pyruvate + L-aspartate 4-semialdehyde ⇌ H(+) + H2O + (4S)-4-hydroxy-2,3,4,5-tetrahydro-(2S)-dipicolinate | intracellular | 4.3.3.-, 4.3.3.7 | MSMEI_0856 or MSMEI_1124 or MSMEI_2619 | -
UDP-N-acetylmuramoyl-L-alanyl-D-glutamyl-meso-2,6-diaminoheptanedioate:D-alanyl-D-alanine ligase(ADP-forming) | H(+) + UDP-N-acetylmuramoyl-L-alanyl-D-glutamyl-6-carboxy-L-lysyl-D-alanyl-D-alanine + ADP + phosphate ⇌ UDP-N-acetylmuramoyl-L-alanyl-D-gamma-glutamyl-meso-2,6-diaminoheptanedioate(4-) + ATP + D-alanyl-D-alanine | intracellular | 6.3.2.10, 6.3.2.15 | MSMEI_4131 | -
UDP-N-acetylmuramoyl-L-alanyl-D-glutamate:(L)-meso-2,6-diaminoheptanedioate gamma-ligase (ADP-forming) | H(+) + UDP-N-acetylmuramoyl-L-alanyl-D-gamma-glutamyl-meso-2,6-diaminoheptanedioate(4-) + ADP + phosphate ⇌ ATP + meso-2,6-diaminopimelic acid dizwitterion + UDP-N-acetylmuramoyl-L-alanyl-D-glutamate(4-) | intracellular | 6.3.2.13 | MSMEI_4132 | -
LL-2,6-Diaminoheptanedioate 2-epimerase | (2S,6S)-2,6-diaminopimelic acid dizwitterion ⇌ meso-2,6-diaminopimelic acid dizwitterion | intracellular | 5.1.1.7 | MSMEI_2668 | -
meso-2,6-diaminoheptanedioate carboxy-lyase (L-lysine-forming) | H(+) + meso-2,6-diaminopimelic acid dizwitterion ⇌ CO(2) + L-lysinium(1+) | intracellular | 4.1.1.20 | MSMEI_4831 or MSMEI_6037 | -
2-Hydroxybutane-1,2,4-tricarboxylate hydro-lyase | H2O + but-1-ene-1,2,4-tricarboxylate ⇌ (2R)-homocitrate | intracellular | 4.2.1.114, 4.2.1.36, 4.2.1.79 | MSMEI_1081 or MSMEI_3062 | -